Path2Models BMID000000141349: Biotin metabolism
Organism: Clostridium acetobutylicum DSM 1731
11 reactions and 14 genes.
The model assigns no subsystems; reactions are grouped by the KEGG pathway of their KEGG reaction, so a group may be only a fragment of its pathway. Arrows are two-way because the pipeline did not curate directions.

1. Biotinyl-5'-AMP:apo-[carboxylase] ligase (AMP-forming) (MNXR48741_i), EC 6.3.4.10, 6.3.4.11, 6.3.4.15, 6.3.4.9
   H(+) + AMP + Holo-[carboxylase] <-> biotinyl-5'-AMP + Apo-[carboxylase]  (intracellular)
   Genes: SMB_RS01170 [SMB_G0217] or SMB_RS03180 [SMB_G0603]
   KEGG R05145

2. biotin:CoA ligase (AMP-forming) (MNXR934_i), EC 6.2.1.11, 6.3.4.10, 6.3.4.11, 6.3.4.15, 6.3.4.9
   H(+) + ATP + biotin <-> diphosphate(3-) + biotinyl-5'-AMP  (intracellular)
   Genes: SMB_RS01170 [SMB_G0217] or SMB_RS03180 [SMB_G0603]
   KEGG R01074

3. dethiobiotin:sulfur sulfurtransferase (MNXR59220_i), EC 2.8.1.6
   2 H(+) + dethiobiotin(1-) + 2 S-adenosyl-L-methionine + 2 e(-) + a sulfur acceptor <-> biotin + 2 5'-deoxyadenosine + 2 L-methionine zwitterion  (intracellular)
   Genes: bioB [SMB_G0215] or hydE [SMB_G1656]
   KEGG R01078

4. 7,8-Diaminononanoate:carbon-dioxide cyclo-ligase (MNXR1455_i), EC 6.3.3.3
   3 H(+) + dethiobiotin(1-) + ADP + phosphate <-> 7,8-diaminononanoate cation + CO(2) + ATP  (intracellular)
   Genes: bioD [SMB_G1384] or MetaCyc_GIVN_1429_MONOMER
   KEGG R03182

5. glutaryl-[acp]-methyl-ester:malonyl-[acyl-carrier protein] C-acyltransferase (decarboxylating) (MNXR61371_i), EC 2.3.1.179, 2.3.1.41
   CO(2) + holo-[acyl-carrier protein] + 3-Ketopimeloyl-[acp] methyl ester <-> carboxyacetyl-[acyl-carrier protein] + Glutaryl-[acp] methyl ester  (intracellular)
   Genes: SMB_RS10310 [SMB_G2040] or fabF [SMB_G3614] or fabF [SMB_P087]
   KEGG R10119

6. malonyl-[acyl-carrier protein]-methyl-ester:malonyl-[acyl-carrier protein] C-acyltransferase (MNXR61367_i), EC 2.3.1.179, 2.3.1.41
   CO(2) + holo-[acyl-carrier protein] + 3-Ketoglutaryl-[acp] methyl ester <-> carboxyacetyl-[acyl-carrier protein] + Malonyl-[acp] methyl ester  (intracellular)
   Genes: SMB_RS10310 [SMB_G2040] or fabF [SMB_G3614] or fabF [SMB_P087]
   KEGG R10115

7. S-Adenosyl-L-methionine:8-amino-7-oxononanoate aminotransferase (MNXR700_i), EC 2.6.1.62
   8-amino-7-oxononanoic acid zwitterion + S-adenosyl-L-methionine <-> 7,8-diaminononanoate cation + S-adenosyl-4-methylthio-2-oxobutanoate  (intracellular)
   Genes: bioA [SMB_G1385] or MetaCyc_GIVN_1430_MONOMER
   KEGG R03231

8. 3-hydroxyglutaryl-[acp]-methyl-ester:NADP+ oxidoreductase (MNXR61368_i), EC 1.1.1.100
   H(+) + NADPH + 3-Ketoglutaryl-[acp] methyl ester <-> NADP(+) + 3-Hydroxyglutaryl-[acp] methyl ester  (intracellular)
   Genes: ymfI [SMB_G2661] or SMB_RS17730 [SMB_G3500] or fabG [SMB_G3615]
   KEGG R10116

9. 3-hydroxyglutaryl-[acp]-methyl-ester hydro-lyase (MNXR61369_i), EC 4.2.1.59
   H2O + Enoylglutaryl-[acp] methyl ester <-> 3-Hydroxyglutaryl-[acp] methyl ester  (intracellular)
   Genes: fabZ [SMB_G3612]
   KEGG R10117

10. 3-hydroxypimeloyl-[acp]-methyl-ester:NADP+ oxidoreductase (MNXR61372_i), EC 1.1.1.100
   H(+) + NADPH + 3-Ketopimeloyl-[acp] methyl ester <-> NADP(+) + 3-Hydroxypimeloyl-[acp] methyl ester  (intracellular)
   Genes: ymfI [SMB_G2661] or SMB_RS17730 [SMB_G3500] or fabG [SMB_G3615]
   KEGG R10120

11. 3-hydroxypimeloyl-[acp]-methyl-ester hydro-lyase (MNXR61373_i), EC 4.2.1.59
   H2O + Enoylpimeloyl-[acp] methyl ester <-> 3-Hydroxypimeloyl-[acp] methyl ester  (intracellular)
   Genes: fabZ [SMB_G3612]
   KEGG R10121

Genes: SMB_RS01170, SMB_RS03180, bioB, hydE, bioD, MetaCyc_GIVN_1429_MONOMER, bioA, MetaCyc_GIVN_1430_MONOMER, ymfI, SMB_RS17730, fabG, fabZ, SMB_RS10310, fabF